B. fragilis ATCC 25285 (complicatedZ/CGP): Starch and sucrose metabolism
Organism: an organism or community that the file does not name
9 reactions and 14 genes.
The model file names no subsystems; reactions are grouped by the subsystem or pathway that their identifiers have in BiGG, VMH, KEGG or MetaCyc, so a group may be only a fragment of its pathway.

1. Maltodextrin glucosidase (maltotriose) (rxn05746_c0), EC 2.4.1.8, 3.2.1.20
   H2O + Amylotriose <-> D-Glucose + Maltose  (cytosol)
   Genes: IDFEBDIA_01022 or IDFEBDIA_01274 or IDFEBDIA_01144

2. Amylomaltase (maltotetraose) (rxn08127_c0), EC 2.4.1.25, 2.4.1.8, 3.2.1.20
   Maltose + Maltotetraose <-> D-Glucose + Maltopentaose  (cytosol)
   Genes: IDFEBDIA_03626

3. alpha,alpha-Trehalose:orthophosphate beta-D-glucosyltransferase (rxn01966_c0), EC 2.4.1.64
   Phosphate + TRHL <-> D-Glucose + beta-D-Glucose 1-phosphate  (cytosol)
   Genes: IDFEBDIA_03137

4. Maltose:phosphate 1-beta-D-glucosyltransferase (rxn01132_c0), EC 2.4.1.8
   Phosphate + Maltose <-> D-Glucose + beta-D-Glucose 1-phosphate  (cytosol)
   Genes: IDFEBDIA_03137 or IDFEBDIA_02724

5. Amylomaltase (maltopentaose) (rxn08128_c0), EC 2.4.1.25, 2.4.1.8, 3.2.1.20
   Maltose + Maltopentaose <-> D-Glucose + Maltohexaose  (cytosol)
   Genes: IDFEBDIA_03626

6. Amylomaltase (maltotriose) (rxn08126_c0), EC 2.4.1.25, 2.4.1.8, 3.2.1.20
   Maltose + Amylotriose <-> D-Glucose + Maltotetraose  (cytosol)
   Genes: IDFEBDIA_03626

7. maltose glucohydrolase (rxn00022_c0), EC 3.2.1.20
   H2O + Maltose -> 2 D-Glucose  (cytosol)
   Genes: IDFEBDIA_01022 or IDFEBDIA_01274 or IDFEBDIA_01144 or IDFEBDIA_00479 or IDFEBDIA_01252

8. cellobiose glucohydrolase (rxn00222_c0), EC 3.2.1.21, 3.2.1.74
   H2O + CELB -> 2 D-Glucose  (cytosol)
   Genes: IDFEBDIA_00741 or IDFEBDIA_00326 or IDFEBDIA_00733 or IDFEBDIA_00829 or IDFEBDIA_00270

9. CTP:alpha-D-glucose-1-phosphate cytidylyltransferase (rxn00702_c0), EC 2.7.7.33
   CTP + Glucose-1-phosphate -> PPi + CDP-glucose  (cytosol)
   Genes: IDFEBDIA_02579